The Consensus Genome-Scale Metabolic Model of Yeast (hongzhonglu/digital_cell_course): Arachidonic acid metabolism
Organism: Saccharomyces cerevisiae S288C
6 reactions and 1 gene.

- H2O + leukotriene A4 <=> (5S,6S)-di-HETE in the cytoplasm. leukotriene A4 hydrolase (EC 3.3.2.6), encoded by LAP2 [YNL045W]. PMID 11601994.
- H2O + leukotriene A4 <=> (5S,6S)-di-HETE in the nucleus. leukotriene A4 hydrolase (EC 3.3.2.6), encoded by LAP2 [YNL045W]. PMID 11601994.
- H2O + leukotriene A4 <=> Delta(6)-trans,Delta(8)-cis-leukotriene B4 in the cytoplasm. leukotriene A4 hydrolase (EC 3.3.2.6), encoded by LAP2 [YNL045W]. PMID 11601994.
- H2O + leukotriene A4 <=> Delta(6)-trans,Delta(8)-cis-leukotriene B4 in the nucleus. leukotriene A4 hydrolase (EC 3.3.2.6), encoded by LAP2 [YNL045W]. PMID 11601994.
- H2O + leukotriene A4 <=> leukotriene B4 in the cytoplasm. leukotriene A4 hydrolase (EC 3.3.2.6), encoded by LAP2 [YNL045W]. PMID 11601994.
- H2O + leukotriene A4 <=> leukotriene B4 in the nucleus. leukotriene A4 hydrolase (EC 3.3.2.6), encoded by LAP2 [YNL045W]. PMID 11601994.